D-Alanine metabolism in Veillonella dispar
Subsystem of 39778.0 (lanl/friendlyNets), a genome-scale metabolic model of Veillonella dispar. It holds 3 reactions and 3 genes.
The model file names no subsystems; reactions are grouped by the subsystem or pathway that their identifiers have in BiGG, VMH, KEGG or MetaCyc, so a group may be only a fragment of its pathway.

- L-Alanine <-> D-Alanine in the cytosol. alanine racemase (EC 5.1.1.1), encoded by VEG92836.1.
- D-Alanine + 2-Oxoglutarate <-> D-Glutamate + Pyruvate in the cytosol. D-Alanine:2-oxoglutarate aminotransferase (EC 2.6.1.21), encoded by VEG92998.1.
- ATP + 2 D-Alanine -> ADP + Phosphate + H+ + Ala-Ala in the cytosol. D-AlanineD-Alanine ligase (ADP-forming) (EC 6.3.2.4), encoded by VEG93352.1.

Genes: VEG92998.1, VEG92836.1, VEG93352.1